One subsystem of MegaModel for ASV00190;seqs=154591;samples=417 from 1 members (ModelSEED/MicrobiomeNotebooks), a genome-scale metabolic model of Clostridium sp. SS2/1: 75 reactions and 55 genes.
The model file names no subsystems; reactions are grouped by the subsystem or pathway that their identifiers have in BiGG, VMH, KEGG or MetaCyc, so a group may be only a fragment of its pathway.

1. 5-Fluorouracil transport via Faciliated Diffusion
   5-Fluorouracil [extracellular space] <=> 5-Fluorouracil [cytosol]

2. Acetaldehyde Reversible Transport
   Acetaldehyde [extracellular space] <=> Acetaldehyde [cytosol]

3. acetate transporter
   Acetate [extracellular space] <=> Acetate [cytosol]

4. L-alanyl-L-aspartate transport via ABC system
   L-alanyl-L-aspartate [extracellular space] + ATP [cytosol] + H2O [cytosol] => ADP [cytosol] + L-alanyl-L-aspartate [cytosol] + H+ [cytosol] + phosphate [cytosol]
   Genes: 411484.7.peg.2352 or 411484.7.peg.832

5. L-alanyl-L-glutamine transport via ABC system
   L-alanyl-L-glutamine [extracellular space] + ATP [cytosol] + H2O [cytosol] => ADP [cytosol] + L-alanyl-L-glutamine [cytosol] + H+ [cytosol] + phosphate [cytosol]
   Genes: 411484.7.peg.2352 or 411484.7.peg.832

6. L-alanyl-L-glutamate transport via ABC system
   L-alanyl-L-glutamate [extracellular space] + ATP [cytosol] + H2O [cytosol] => ADP [cytosol] + L-alanyl-L-glutamate [cytosol] + H+ [cytosol] + phosphate [cytosol]
   Genes: 411484.7.peg.2352 or 411484.7.peg.832

7. L-alanylglycine transport via ABC system
   L-alanylglycine [extracellular space] + ATP [cytosol] + H2O [cytosol] => ADP [cytosol] + L-alanylglycine [cytosol] + H+ [cytosol] + phosphate [cytosol]
   Genes: 411484.7.peg.2352 or 411484.7.peg.832

8. L-alanyl-L-histidine transport via ABC system
   L-alanyl-L-histidine [extracellular space] + ATP [cytosol] + H2O [cytosol] => ADP [cytosol] + L-alanyl-L-histidine [cytosol] + H+ [cytosol] + phosphate [cytosol]
   Genes: 411484.7.peg.2352 or 411484.7.peg.832

9. L-alanyl-L-leucine transport via ABC system
   L-alanyl-L-leucine [extracellular space] + ATP [cytosol] + H2O [cytosol] => ADP [cytosol] + L-alanyl-L-leucine [cytosol] + H+ [cytosol] + phosphate [cytosol]
   Genes: 411484.7.peg.2352 or 411484.7.peg.832

10. L-alanyl-L-threonine transport via ABC system
   L-alanyl-L-threonine [extracellular space] + ATP [cytosol] + H2O [cytosol] => ADP [cytosol] + L-alanyl-L-threonine [cytosol] + H+ [cytosol] + phosphate [cytosol]
   Genes: 411484.7.peg.2352 or 411484.7.peg.832

11. arsenite transport via diffusion
   arsenite [extracellular space] <=> arsenite [cytosol]
   Genes: 411484.7.peg.1683

12. Transport of (R)-3-hydroxybutanoate [extraorganism-cytosol](passive)
   (R)-3-hydroxybutyrate [extracellular space] <=> (R)-3-hydroxybutyrate [cytosol]
   Genes: 411484.7.peg.2935

13. Biotin transport via ABC system
   Biotin [extracellular space] + ATP [cytosol] + H2O [cytosol] => ADP [cytosol] + Biotin [cytosol] + H+ [cytosol] + phosphate [cytosol]
   Genes: 411484.7.787_16.peg

14. Butyrate Transport via Proton Symport, Reversible
   Butyrate [extracellular space] + H+ [extracellular space] <=> Butyrate [cytosol] + H+ [cytosol]

15. L-cysteinylglycine transport via ABC system
   L-cysteinylglycine [extracellular space] + ATP [cytosol] + H2O [cytosol] => ADP [cytosol] + L-cysteinylglycine [cytosol] + H+ [cytosol] + phosphate [cytosol]
   Genes: 411484.7.peg.2352 or 411484.7.peg.832

16. CO2 Transporter via Diffusion
   CO2 [extracellular space] <=> CO2 [cytosol]

17. Gemcitabine (2,2-difluorodeoxycytidine) Purine nucleoside ABC transporter
   Gemcitabine [extracellular space] + ATP [cytosol] + H2O [cytosol] => ADP [cytosol] + Gemcitabine [cytosol] + H+ [cytosol] + phosphate [cytosol]

18. 2,2-Difluorodeoxyuridine export
   2,2-Difluorodeoxyuridine [cytosol] => 2,2-Difluorodeoxyuridine [extracellular space]

19. 5,6-Dihydro 5-Fluoro Uracil Transport via Faciliated Diffusion
   5,6-Dihydro-5-fluorouracil [extracellular space] <=> 5,6-Dihydro-5-fluorouracil [cytosol]

20. Deoxyribose transport via ABC system
   2-deoxy-D-ribose [extracellular space] + ATP [cytosol] + H2O [cytosol] => ADP [cytosol] + 2-deoxy-D-ribose [cytosol] + H+ [cytosol] + phosphate [cytosol]
   Genes: 411484.7.peg.858

21. D-Lactate Transport via Proton Symport
   D-lactate [extracellular space] + H+ [extracellular space] <=> D-lactate [cytosol] + H+ [cytosol]

22. ethanol reversible transport via proton symport
   Ethanol [extracellular space] + H+ [extracellular space] <=> Ethanol [cytosol] + H+ [cytosol]

23. Folate Transport by ABCa11
   ATP [cytosol] + Folate [cytosol] + H2O [cytosol] => ADP [cytosol] + Folate [extracellular space] + H+ [cytosol] + phosphate [cytosol]
   Genes: 411484.7.2085_26.peg or 411484.7.2086_27.peg or 411484.7.2087_27.peg

24. formate transport via diffusion
   Formate [extracellular space] <=> Formate [cytosol]

25. Galactose Transport (Uniport)
   D-Galactose [extracellular space] <=> D-Galactose [cytosol]

26. Glycyl-L-asparagine transport via ABC system
   ATP [cytosol] + Glycyl-L-asparagine [extracellular space] + H2O [cytosol] => ADP [cytosol] + Glycyl-L-asparagine [cytosol] + H+ [cytosol] + phosphate [cytosol]
   Genes: 411484.7.peg.2352 or 411484.7.peg.832

27. Glycyl-L-aspartate transport via ABC system
   ATP [cytosol] + Glycyl-L-aspartate [extracellular space] + H2O [cytosol] => ADP [cytosol] + Glycyl-L-aspartate [cytosol] + H+ [cytosol] + phosphate [cytosol]
   Genes: 411484.7.peg.2352 or 411484.7.peg.832

28. Glycerol Transport via Channel
   Glycerol [cytosol] <=> Glycerol [extracellular space]
   Genes: 411484.7.peg.1913

29. Glycyl-L-glutamine transport via ABC system
   ATP [cytosol] + Glycyl-L-glutamine [extracellular space] + H2O [cytosol] => ADP [cytosol] + Glycyl-L-glutamine [cytosol] + H+ [cytosol] + phosphate [cytosol]
   Genes: 411484.7.peg.2352 or 411484.7.peg.832

30. Glycyl-L-glutamate transport via ABC system
   ATP [cytosol] + Glycyl-L-glutamate [extracellular space] + H2O [cytosol] => ADP [cytosol] + Glycyl-L-glutamate [cytosol] + H+ [cytosol] + phosphate [cytosol]
   Genes: 411484.7.peg.2352 or 411484.7.peg.832

31. Transport of Glycylleucine by the Apical Pept1 Amino Acid Transporters
   Glycylleucine [extracellular space] + H+ [extracellular space] => Glycylleucine [cytosol] + H+ [cytosol]
   Genes: 411484.7.peg.2352 or 411484.7.peg.832

32. Hydrolysis of Glycylleucine, EC 3.4.11.2
   Glycylleucine + H2O <=> Glycine + L-leucine  (cytosol)
   Genes: 411484.7.peg.147 or 411484.7.peg.2095 or 411484.7.peg.2299 or 411484.7.peg.838

33. Hydrolysis of Prolylglycine, EC 3.4.13.18
   Glycylproline + H2O <=> L-proline + Glycine  (cytosol)
   Genes: 411484.7.peg.147 or 411484.7.peg.2095 or 411484.7.peg.2299 or 411484.7.peg.838

34. proline transporter
   Sodium [extracellular space] + L-proline [extracellular space] <=> Sodium [cytosol] + L-proline [cytosol]
   Genes: 411484.7.peg.945

35. Glycyl-L-methionine transport via ABC system
   ATP [cytosol] + Glycyl-L-methionine [extracellular space] + H2O [cytosol] => ADP [cytosol] + Glycyl-L-methionine [cytosol] + H+ [cytosol] + phosphate [cytosol]
   Genes: 411484.7.peg.2352 or 411484.7.peg.832

36. Glycyl-L-phenylalanine transport via ABC system
   ATP [cytosol] + Glycylphenylalanine [extracellular space] + H2O [cytosol] => ADP [cytosol] + Glycylphenylalanine [cytosol] + H+ [cytosol] + phosphate [cytosol]
   Genes: 411484.7.peg.2352 or 411484.7.peg.832

37. Glycyl-L-proline transport via ABC system
   ATP [cytosol] + Glycylproline [extracellular space] + H2O [cytosol] => ADP [cytosol] + Glycylproline [cytosol] + H+ [cytosol] + phosphate [cytosol]
   Genes: 411484.7.peg.2352 or 411484.7.peg.832

38. H2O Transport via Diffusion
   H2O [extracellular space] <=> H2O [cytosol]

39. Mercury (Hg+2) ABC transporter
   Hg2+ [cytosol] + ATP [cytosol] + H2O [cytosol] => ADP [cytosol] + H+ [cytosol] + Hg2+ [extracellular space] + phosphate [cytosol]
   Genes: 411484.7.peg.121 or 411484.7.peg.1636 or 411484.7.peg.177 or 411484.7.peg.2523

40. Hydroxymethylpyrimidine transport via proton symporter
   4-Amino-5-hydroxymethyl-2-methylpyrimidine [extracellular space] + H+ [extracellular space] => 4-Amino-5-hydroxymethyl-2-methylpyrimidine [cytosol] + H+ [cytosol]
   Genes: 411484.7.386.peg

41. Hypoxanthine Transport
   Hypoxanthine [extracellular space] <=> Hypoxanthine [cytosol]
   Genes: 411484.7.peg.1191

42. Lactulose transport via proton symport
   H+ [extracellular space] + Lactulose [extracellular space] <=> H+ [cytosol] + Lactulose [cytosol]

43. L-lysine reversible transport via proton symport
   H+ [extracellular space] + L-lysine [extracellular space] <=> H+ [cytosol] + L-lysine [cytosol]
   Genes: 411484.7.1098_25.peg

44. L-Lactate Reversible Transport via Proton Symport
   H+ [extracellular space] + L-lactate [extracellular space] <=> H+ [cytosol] + L-lactate [cytosol]
   Genes: 411484.7.peg.2685

45. Melibiose transport in via symport, reversible
   H+ [extracellular space] + Melibiose [extracellular space] <=> Melibiose [cytosol] + H+ [cytosol]
   Genes: 411484.7.peg.861

46. L-methionyl-L-alanine transport via ABC system
   ATP [cytosol] + H2O [cytosol] + L-methionyl-L-alanine [extracellular space] => ADP [cytosol] + H+ [cytosol] + L-methionyl-L-alanine [cytosol] + phosphate [cytosol]
   Genes: 411484.7.peg.2352 or 411484.7.peg.832

47. L-methionine reversible transport via proton symport
   H+ [extracellular space] + L-methionine [extracellular space] <=> H+ [cytosol] + L-methionine [cytosol]
   Genes: 411484.7.361.peg

48. Menaquinone Secretion/ Uptake (Menaquinone 8)
   Menaquinone 8 [cytosol] <=> Menaquinone 8 [extracellular space]

49. Sodium Proton Antiporter (H:Na Is 1:1)
   H+ [extracellular space] + Sodium [cytosol] <=> H+ [cytosol] + Sodium [extracellular space]
   Genes: (411484.7.peg.1328 and 411484.7.peg.585 and 411484.7.peg.839) or (411484.7.peg.1328 and 411484.7.peg.839) or 411484.7.peg.585

50. Transport of Ammonium ion, EC 3.2.1.18
   Ammonium [extracellular space] <=> Ammonium [cytosol]

51. O2 Transport (Diffusion)
   O2 [extracellular space] <=> O2 [cytosol]

52. Lead (Pb+2) ABC transporter
   Lead [cytosol] + ATP [cytosol] + H2O [cytosol] => ADP [cytosol] + H+ [cytosol] + Lead [extracellular space] + phosphate [cytosol]
   Genes: 411484.7.peg.121 or 411484.7.peg.1636 or 411484.7.peg.177 or 411484.7.peg.2523

53. p-cresol transport via proton symport
   H+ [extracellular space] + p-Cresol [extracellular space] <=> H+ [cytosol] + p-Cresol [cytosol]

54. PIt7ir
   3 Sodium [extracellular space] + phosphate [extracellular space] => 3 Sodium [cytosol] + phosphate [cytosol]
   Genes: 411484.7.peg.2162 or 411484.7.peg.2193 or 411484.7.peg.636

55. Pantothenate sodium symporter
   Sodium [extracellular space] + (R)-Pantothenate [extracellular space] => Sodium [cytosol] + (R)-Pantothenate [cytosol]
   Genes: 411484.7.1596_1.peg or 411484.7.945.peg

56. Transport of Pyridoxamine via Diffusion
   Pyridoxamine [extracellular space] <=> Pyridoxamine [cytosol]
   Genes: 411484.7.peg.2057

57. Pyridoxine transport via ECF transporter
   ATP [cytosol] + H2O [cytosol] + Pyridoxine [extracellular space] => ADP [cytosol] + H+ [cytosol] + phosphate [cytosol] + Pyridoxine [cytosol]
   Genes: 411484.7.1066_18.peg

58. Transport of Pyridoxine via Diffusion
   Pyridoxine [extracellular space] <=> Pyridoxine [cytosol]
   Genes: 411484.7.peg.2057

59. Transport of Pyridoxal
   Pyridoxal [extracellular space] <=> Pyridoxal [cytosol]
   Genes: 411484.7.peg.2057

60. D-ribose transport out via ABC system
   ATP [cytosol] + H2O [cytosol] + D-ribose [cytosol] => ADP [cytosol] + H+ [cytosol] + phosphate [cytosol] + D-ribose [extracellular space]
   Genes: 411484.7.peg.858

61. riboflavin transport in via proton symport reversible
   H+ [extracellular space] + Riboflavin [extracellular space] <=> H+ [cytosol] + Riboflavin [cytosol]
   Genes: 411484.7.peg.80

62. Riboflavin Transport (ATP Dependent)
   ATP [cytosol] + H2O [cytosol] + Riboflavin [extracellular space] => ADP [cytosol] + H+ [cytosol] + phosphate [cytosol] + Riboflavin [cytosol]
   Genes: 411484.7.80.peg

63. succinate transport via proton symport
   H+ [extracellular space] + Succinate [extracellular space] <=> H+ [cytosol] + Succinate [cytosol]

64. D-Xylose Reversible Transport
   aldehydo-D-xylose [extracellular space] <=> aldehydo-D-xylose [cytosol]
   Genes: 411484.7.peg.1516 or 411484.7.peg.2942 or 411484.7.peg.2950

65. Major Facilitator (Mfs) Tcdb:2.A.18.6.3
   L-glutamate [extracellular space] + Sodium [extracellular space] => L-glutamate [cytosol] + Sodium [cytosol]
   Genes: 411484.7.peg.1023 or 411484.7.peg.1116 or 411484.7.peg.1256

66. Active Transport
   ATP [cytosol] + H2O [cytosol] + sulfate [cytosol] => ADP [cytosol] + H+ [cytosol] + phosphate [cytosol] + sulfate [extracellular space]
   Genes: 411484.7.peg.492 and 411484.7.peg.493 and 411484.7.peg.494 and 411484.7.peg.495

67. Major Facilitator(MFS) TCDB:2.A.1.14.6
   Chloride [extracellular space] <=> Chloride [cytosol]
   Genes: 411484.7.peg.1112 or 411484.7.peg.1459

68. 7-Aminoclonazepam transport, reversible, hypothetical reaction
   7-Aminoclonazepam [extracellular space] <=> 7-Aminoclonazepam [cytosol]

69. 7-Amino Nitrozepam transport, reversible, hypothetical reaction
   7-Amino Nitrozepam [extracellular space] <=> 7-Amino Nitrozepam [cytosol]

70. Chloramphenicol transport, reversible, hypothetical reaction
   Chloramphenicol [extracellular space] <=> Chloramphenicol [cytosol]

71. Clonazepam transport, reversible, hypothetical reaction
   Clonazepam [extracellular space] <=> Clonazepam [cytosol]

72. Nitrosochloramphenicol transport, reversible, hypothetical reaction
   Nitrosochloramphenicol [extracellular space] <=> Nitrosochloramphenicol [cytosol]

73. Nitrazepam transport, reversible, hypothetical reaction
   Nitrazepam, Benzalin, Neozepam [extracellular space] <=> Nitrazepam, Benzalin, Neozepam [cytosol]

74. potassium transport via uniport reversible (facilitated diffusion)
   potassium [extracellular space] <=> potassium [cytosol]

75. potassium proton antiporter irreversible
   H+ [extracellular space] + potassium [cytosol] => H+ [cytosol] + potassium [extracellular space]
   Genes: (411484.7.peg.1016 and 411484.7.peg.1017) or (411484.7.peg.2442 and 411484.7.peg.2443) or (411484.7.peg.959 and 411484.7.peg.960)

Genes: 411484.7.peg.2352, 411484.7.peg.832, 411484.7.peg.1683, 411484.7.peg.2935, 411484.7.787_16.peg, 411484.7.peg.858, 411484.7.2085_26.peg, 411484.7.2086_27.peg, 411484.7.2087_27.peg, 411484.7.peg.1913, 411484.7.peg.147, 411484.7.peg.2095, 411484.7.peg.2299, 411484.7.peg.838, 411484.7.peg.121, 411484.7.peg.1636, 411484.7.peg.177, 411484.7.peg.2523, 411484.7.386.peg, 411484.7.peg.1191, 411484.7.peg.1016, 411484.7.peg.1017, 411484.7.peg.2442, 411484.7.peg.2443, 411484.7.peg.959, 411484.7.peg.960, 411484.7.1098_25.peg, 411484.7.peg.2685, 411484.7.peg.861, 411484.7.361.peg, 411484.7.peg.1328, 411484.7.peg.585, 411484.7.peg.839, 411484.7.peg.2162, 411484.7.peg.2193, 411484.7.peg.636, 411484.7.1596_1.peg, 411484.7.945.peg, 411484.7.peg.945, 411484.7.peg.2057, 411484.7.1066_18.peg, 411484.7.peg.80, 411484.7.80.peg, 411484.7.peg.1516, 411484.7.peg.2942, 411484.7.peg.2950, 411484.7.peg.1023, 411484.7.peg.1116, 411484.7.peg.1256, 411484.7.peg.492, 411484.7.peg.493, 411484.7.peg.494, 411484.7.peg.495, 411484.7.peg.1112, 411484.7.peg.1459

Subsystem: Transport, extracellular